Quorum sensing - Brucella sp. 09RB8471
KEGG pathway brj02024
Organism: Brucella sp. 09RB8471 (Prokaryotes > Bacteria > Alphaproteobacteria > Brucella)
Derived from the reference map by orthology, which does not show that the pathway is active here.
Class: Cellular Processes > Cellular community - prokaryotes

Quorum sensing (QS) is a regulatory system that allows bacteria to share information about cell density and adjust gene expression accordingly. All QS bacteria produce and release chemical signal molecules called autoinducers (AIs) that increase in concentration as a function of cell density. The most commonly studied AIs belong to one of the following three categories: acylated homoserine lactones, also referred to as AI-1, used by Gram-negative bacteria; peptide signals, used by Gram-positive bacteria; and AI-2, used by both Gram-negative and Gram-positive bacteria. QS can be divided into at least 4 steps: production of AIs by the bacterial cell; release of AIs, either actively or passively, into the surrounding environment; recognition of AIs by specific receptors; and leading to changes in gene regulation once they exceed a threshold concentration. The processes controlled by QS include virulence, competence, conjugation, antibiotic production, motility, sporulation, and biofilm formation.

[Interactions and regulation (reference wiring, genes placed by orthology)]
Succinate semialdehyde inhibits BKD03_13585 [blcR].

[Genes]
BKD03_06195: RNA-binding protein Hfq [K03666]
BKD03_16830: 3-deoxy-7-phosphoheptulonate synthase [K01626; EC 2.5.1.54]
BKD03_15065: isomerase [K06998; EC 5.3.3.17]
BKD03_02495: glutamate decarboxylase [K01580; EC 4.1.1.15]
BKD03_02500: amino acid transporter [K20265]
BKD03_01340: iron ABC transporter substrate-binding protein [K02055]
BKD03_02440: spermidine/putrescine ABC transporter substrate-binding protein [K02055]
BKD03_01330: spermidine/putrescine ABC transporter permease [K02053]
BKD03_02455: polyamine ABC transporter permease [K02053]
BKD03_01335: acriflavin resistance protein [K02054]
BKD03_02450: ABC transporter permease [K02054]
BKD03_01325: Fe3+/spermidine/putrescine ABC transporter ATP-binding protein [K02052]
BKD03_00560: branched-chain amino acid ABC transporter substrate-binding protein [K01999]
BKD03_00740: amino acid ABC transporter substrate-binding protein [K01999]
BKD03_00895: branched-chain amino acid ABC transporter substrate-binding protein [K01999]
BKD03_01800: ABC transporter permease [K01999]
BKD03_02750: branched-chain amino acid ABC transporter substrate-binding protein [K01999]
BKD03_03475: branched-chain amino acid ABC transporter substrate-binding protein [K01999]
BKD03_10800: branched chain amino acid ABC transporter substrate-binding protein [K01999]
BKD03_12915: branched chain amino acid ABC transporter substrate-binding protein [K01999]
BKD03_12920: branched chain amino acid ABC transporter substrate-binding protein [K01999]
BKD03_15670: branched-chain amino acid ABC transporter substrate-binding protein [K01999]
BKD03_00565: branched-chain amino acid ABC transporter permease [K01997]
BKD03_00745: branched-chain amino acid ABC transporter permease [K01997]
BKD03_00900: branched-chain amino acid ABC transporter permease [K01997]
BKD03_01785: branched-chain amino acid ABC transporter permease [K01997]
BKD03_03470: branched-chain amino acid ABC transporter permease [K01997]
BKD03_12890: branched-chain amino acid ABC transporter permease [K01997]
BKD03_00570: branched-chain amino acid ABC transporter permease [K01998]
BKD03_00750: branched-chain amino acid ABC transporter permease [K01998]
BKD03_00905: branched-chain amino acid ABC transporter permease [K01998]
BKD03_01780: branched-chain amino acid ABC transporter permease [K01998]
BKD03_03465: branched-chain amino acid ABC transporter permease [K01998]
BKD03_12895: branched-chain amino acid ABC transporter permease [K01998]
BKD03_00575: branched-chain amino acid ABC transporter ATP-binding protein [K01995]
BKD03_00755: ABC transporter ATP-binding protein [K01995]
BKD03_00910: ABC transporter ATP-binding protein [K01995]
BKD03_01795: ABC transporter ATP-binding protein [K01995]
BKD03_03460: branched-chain amino acid ABC transporter ATP-binding protein [K01995]
BKD03_12900: branched-chain amino acid ABC transporter ATP-binding protein [K01995]
BKD03_00580: ABC transporter ATP-binding protein [K01996]
livF (BKD03_00760): branched-chain amino acid ABC transporter ATP-binding protein [K01996]
BKD03_00915: ABC transporter ATP-binding protein [K01996]
BKD03_03455: ABC transporter ATP-binding protein [K01996]
BKD03_12905: ABC transporter ATP-binding protein [K01996]
BKD03_13585: IclR family transcriptional regulator [K20539]
BKD03_09330: long-chain fatty acid--CoA ligase [K01897; EC 6.2.1.3]
BKD03_00400: transcriptional repressor [K09823]
BKD03_03935: ABC transporter substrate-binding protein [K15580]
BKD03_03940: ABC transporter substrate-binding protein [K15580]
BKD03_03930: ABC transporter [K15581]
BKD03_03925: peptide ABC transporter permease [K15582]
BKD03_03920: ABC transporter ATP-binding protein [K10823]
BKD03_02795: peptide ABC transporter substrate-binding protein [K02035]
BKD03_03845: ABC transporter substrate-binding protein [K02035]
BKD03_04685: ABC transporter substrate-binding protein [K02035]
BKD03_05635: ABC transporter substrate-binding protein [K02035]
BKD03_02790: peptide permease [K02033]
BKD03_04680: ABC transporter permease [K02033]
BKD03_05630: peptide ABC transporter [K02033]
BKD03_04675: peptide ABC transporter permease [K02034]
BKD03_05625: peptide ABC transporter permease [K02034]
dppD (BKD03_02775): dipeptide ABC transporter ATP-binding protein DppD [K02031]
BKD03_04670: ABC transporter ATP-binding protein [K02031]
BKD03_05620: ABC transporter ATP-binding protein [K02031]
BKD03_02770: ABC transporter ATP-binding protein [K02032]
BKD03_04665: peptide ABC transporter ATP-binding protein [K02032]
BKD03_05615: ABC transporter ATP-binding protein [K02032]
BKD03_05715: membrane protein insertase YidC [K03217]
BKD03_06495: protein translocase subunit SecDF [K12257]
BKD03_15520: protein translocase subunit SecDF [K12257]
BKD03_15890: preprotein translocase subunit SecE [K03073]
BKD03_16415: preprotein translocase subunit SecG [K03075]
BKD03_16060: preprotein translocase subunit SecY [K03076]
BKD03_06500: immunogenic membrane protein YajC [K03210]
BKD03_12120: preprotein translocase subunit SecA [K03070; EC 7.4.2.8]
BKD03_12175: signal recognition particle-docking protein FtsY [K03110]
BKD03_11425: protein-export chaperone SecB [K03071]
BKD03_12730: signal recognition particle protein [K03106; EC 3.6.5.4]
